Cardiolipin Biosynthesis CL(18:1(11Z)/20:0/20:0/22:1(13Z)) (SMP0081871, PW082887)

Organism: Arabidopsis thaliana
Category: Metabolite Pathway / Metabolic

Summary
Cardiolipin (CL) is an important component of the inner mitochondrial membrane, and it is essential for the optimal function of numerous enzymes that are involved in mitochondrial energy metabolism (Wikipedia). Cardiolipin biosynthesis occurs mainly in the mitochondria. All membrane-localized enzymes are coloured dark green in the image. First, dihydroxyacetone phosphate (or glycerone phosphate) from glycolysis is used by the chloroplastic enzyme glycerol-3-phosphate dehydrogenase [NAD(+)] to synthesize sn-glycerol 3-phosphate. Second, the mitochondrial enzyme glycerol-3-phosphate acyltransferase esterifies an acyl-group to the sn-1 position of sn-glycerol 3-phosphate to form 1-acyl-sn-glycerol 3-phosphate (lysophosphatidic acid or LPA). Third, the enzyme 1-acyl-sn-glycerol-3-phosphate acyltransferase converts LPA into phosphatidic acid (PA or 1,2-diacyl-sn-glycerol 3-phosphate) by esterifying an acyl-group to the sn-2 position of the glycerol backbone. PA is then transferred to the inner mitochondrial membrane to continue cardiolipin synthesis. Fourth, magnesium-dependent phosphatidate cytidylyltransferase catalyzes the conversion of PA into CDP-diacylglycerol. Fifth, CDP-diacylglycerol--glycerol-3-phosphate 3-phosphatidyltransferase synthesizes phosphatidylglycerophosphate (PGP). Sixth, phosphatidylglycerophosphatase and protein-tyrosine phosphatase dephosphorylates PGP to form phosphatidylglycerol (PG). Last, cardiolipin synthase catalyzes the synthesis of cardiolipin by transferring a phosphatidyl group from a second CDP-diacylglycerol to PG. It requires a divalent metal cation cofactor.

Steps
1. NADH + Dihydroxyacetone phosphate + Hydrogen Ion => NAD + Glycerol 3-phosphate; catalyst: Glycerol-3-phosphate dehydrogenase [NAD(+)], chloroplastic (DHAPRD)
2. Glycerol 3-phosphate + cis-Vaccenoyl-CoA => Coenzyme A + LPA(18:1(11Z)/0:0); catalyst: glycerol-3-phosphate acyltransferase 1 (GPAT1)
3. Eicosanoyl-CoA + LPA(18:1(11Z)/0:0) => Coenzyme A + PA(18:1(11Z)/20:0); catalyst: 1-acyl-sn-glycerol-3-phosphate acyltransferase 3 (LPAT3)
4. Transport: PA(18:1(11Z)/20:0) [Mitochondrial Outer Membrane] => PA(18:1(11Z)/20:0) [Mitochondrial Inner Membrane]
5. Cytidine triphosphate + PA(18:1(11Z)/20:0) => Pyrophosphate + CDP-DG(18:1(11Z)/20:0); catalyst: Phosphatidate cytidylyltransferase 1 (CDS1); EC 2.7.7.41
6. CDP-DG(18:1(11Z)/20:0) + Glycerol 3-phosphate => Cytidine monophosphate + PGP(18:1(11Z)/20:0); catalyst: CDP-diacylglycerol--glycerol-3-phosphate 3-phosphatidyltransferase 1, chloroplastic (PGP1); EC 2.7.8.5
7. Water + PGP(18:1(11Z)/20:0) => PG(18:1(11Z)/20:0) + Phosphate; catalyst: Putative dual specificity protein phosphatase DSP8 (AT2G35680)
8. PG(18:1(11Z)/20:0) + CDP-DG(20:0/22:1(13Z)) => Cytidine monophosphate + CL(18:1(11Z)/20:0/20:0/22:1(13Z)); catalyst: Cardiolipin synthase (CMP-forming), mitochondrial (CLS)

Linked pathways
Glycolysis via Dihydroxyacetone phosphate

Proteins
Cardiolipin synthase (CMP-forming), mitochondrial (CLS, Q93YW7); Phosphatidate cytidylyltransferase 1 (CDS1, O04928); 1-acyl-sn-glycerol-3-phosphate acyltransferase 3 (LPAT3, Q9SYC8); Putative dual specificity protein phosphatase DSP8 (AT2G35680, Q9ZQP1); glycerol-3-phosphate acyltransferase 1 (GPAT1, Q9SHJ5); CDP-diacylglycerol--glycerol-3-phosphate 3-phosphatidyltransferase 1, chloroplastic (PGP1, O80952); Glycerol-3-phosphate dehydrogenase [NAD(+)] 1, chloroplastic (DHAPRD, Q9SCX9)

Metabolites
CDP-DG(18:1(11Z)/20:0); CDP-DG(20:0/22:1(13Z)); CL(18:1(11Z)/20:0/20:0/22:1(13Z)); Coenzyme A; Cytidine monophosphate; Cytidine triphosphate; Dihydroxyacetone phosphate; Eicosanoyl-CoA; Glycerol 3-phosphate; Hydrogen Ion; LPA(18:1(11Z)/0:0); NAD; NADH; PA(18:1(11Z)/20:0); PG(18:1(11Z)/20:0); PGP(18:1(11Z)/20:0); Phosphate; Pyrophosphate; Water; cis-Vaccenoyl-CoA

References
PMID 22409430, PMID 22303259, PMID 9628582, PMID 27862469, PMID 14593172, PMID 12897259, PMID 11130712, PMID 14993207, PMID 9085581, PMID 12068104, PMID 10617197